A KEGG organism pathway
Organism: Streptomyces marincola (Prokaryotes > Bacteria > Actinomycetota > Streptomyces)
Projected from a reference pathway through KEGG orthologs, so not all of it need apply to this organism.

[Reaction sequence 1]
1. D-Fructose 6-phosphate => D-Glucosamine 6-phosphate. L-Glutamine + D-Fructose 6-phosphate <=> L-Glutamate + D-Glucosamine 6-phosphate (R00768, EC 2.6.1.16). Catalysed by glutamine---fructose-6-phosphate transaminase (isomerizing): CAG99_06835, CAG99_07385.
2. D-Glucosamine 6-phosphate => alpha-D-Glucosamine 1-phosphate. alpha-D-Glucosamine 1-phosphate <=> D-Glucosamine 6-phosphate (R02060, EC 5.4.2.10). Catalysed by phosphoglucosamine mutase: CAG99_09225.
3. alpha-D-Glucosamine 1-phosphate => N-Acetyl-alpha-D-glucosamine 1-phosphate. Acetyl-CoA + alpha-D-Glucosamine 1-phosphate <=> CoA + N-Acetyl-alpha-D-glucosamine 1-phosphate (R05332, EC 2.3.1.157). Catalysed by bifunctional UDP-N-acetylglucosamine pyrophosphorylase / glucosamine-1-phosphate N-acetyltransferase: CAG99_16735.
4. N-Acetyl-alpha-D-glucosamine 1-phosphate => UDP-N-acetyl-alpha-D-glucosamine. UTP + N-Acetyl-alpha-D-glucosamine 1-phosphate <=> Diphosphate + UDP-N-acetyl-alpha-D-glucosamine (R00416, EC 2.7.7.23). Catalysed by bifunctional UDP-N-acetylglucosamine pyrophosphorylase / glucosamine-1-phosphate N-acetyltransferase: CAG99_16735.
5. UDP-N-acetyl-alpha-D-glucosamine => UDP-N-acetyl-3-(1-carboxyvinyl)-D-glucosamine. Phosphoenolpyruvate + UDP-N-acetyl-alpha-D-glucosamine <=> UDP-N-acetyl-3-(1-carboxyvinyl)-D-glucosamine + Orthophosphate (R00660, EC 2.5.1.7). Catalysed by UDP-N-acetylglucosamine 1-carboxyvinyltransferase: CAG99_03700, CAG99_17680.
6. UDP-N-acetyl-3-(1-carboxyvinyl)-D-glucosamine => UDP-N-acetylmuramate. UDP-N-acetylmuramate + NAD+ <=> UDP-N-acetyl-3-(1-carboxyvinyl)-D-glucosamine + NADH + H+ (R03191, EC 1.3.1.98). Catalysed by UDP-N-acetylmuramate dehydrogenase: CAG99_09535. Alternatively: UDP-N-acetylmuramate + NADP+ <=> UDP-N-acetyl-3-(1-carboxyvinyl)-D-glucosamine + NADPH + H+ (R03192, EC 1.3.1.98). Catalysed by UDP-N-acetylmuramate dehydrogenase: CAG99_09535.

[Reaction sequence 2]
1. D-Fructose 6-phosphate <=> D-Mannose 6-phosphate. D-Mannose 6-phosphate <=> D-Fructose 6-phosphate (R00772, EC 5.3.1.8). Catalysed by mannose-6-phosphate isomerase: CAG99_17400.
2. D-Mannose 6-phosphate <=> D-Mannose 1-phosphate (R01818, EC 5.4.2.8). Catalysed by phosphomannomutase: CAG99_08625, CAG99_17390; mannose-1-phosphate guanylyltransferase / phosphomannomutase: CAG99_26075.
3. D-Mannose 1-phosphate => GDP-mannose. GTP + D-Mannose 1-phosphate <=> Diphosphate + GDP-mannose (R00885, EC 2.7.7.13). Catalysed by mannose-1-phosphate guanylyltransferase / phosphomannomutase: CAG99_26075.

[Reaction sequence 3]
1. alpha-D-Galactose => alpha-D-Galactose 1-phosphate. ATP + alpha-D-Galactose <=> ADP + alpha-D-Galactose 1-phosphate (R01092, EC 2.7.1.6). Catalysed by galactokinase: CAG99_16645.
2. alpha-D-Galactose 1-phosphate => UDP-alpha-D-galactose. UDP-glucose + alpha-D-Galactose 1-phosphate <=> D-Glucose 1-phosphate + UDP-alpha-D-galactose (R00955, EC 2.7.7.12). Catalysed by UDPglucose--hexose-1-phosphate uridylyltransferase: CAG99_16635.

[Reaction sequence 4]
1. GDP-mannose => GDP-4-dehydro-6-deoxy-D-mannose. GDP-mannose <=> GDP-4-dehydro-6-deoxy-D-mannose + H2O (R00888, EC 4.2.1.47). Catalysed by GDPmannose 4,6-dehydratase: CAG99_21840.
2. GDP-4-dehydro-6-deoxy-D-mannose => GDP-L-fucose. GDP-L-fucose + NADP+ <=> GDP-4-dehydro-6-deoxy-D-mannose + NADPH + H+ (R05692, EC 1.1.1.271). Catalysed by GDP-L-fucose synthase: CAG99_21845.

[Reaction sequence 5 (genes listed for only part of it)]
1. Sedoheptulose 7-phosphate <=> D-glycero-beta-D-manno-Heptose 7-phosphate (R05645, EC 5.3.1.28). Catalysed by D-sedoheptulose 7-phosphate isomerase: CAG99_02190.
2. D-glycero-beta-D-manno-Heptose 7-phosphate => D-glycero-beta-D-manno-Heptose 1,7-bisphosphate. ATP + D-glycero-beta-D-manno-Heptose 7-phosphate <=> ADP + D-glycero-beta-D-manno-Heptose 1,7-bisphosphate (R05646, EC 2.7.1.167). Catalysed by D-beta-D-heptose 7-phosphate kinase / D-beta-D-heptose 1-phosphate adenosyltransferase: CAG99_02195.
3. D-glycero-beta-D-manno-Heptose 1,7-bisphosphate => D-glycero-beta-D-manno-Heptose 1-phosphate. D-glycero-beta-D-manno-Heptose 1,7-bisphosphate + H2O <=> D-glycero-beta-D-manno-Heptose 1-phosphate + Orthophosphate (R05647, EC 3.1.3.82). Catalysed by D-glycero-D-manno-heptose 1,7-bisphosphate phosphatase: CAG99_02170.
4. D-glycero-beta-D-manno-Heptose 1-phosphate => ADP-D-glycero-beta-D-manno-heptose. ATP + D-glycero-beta-D-manno-Heptose 1-phosphate <=> Diphosphate + ADP-D-glycero-beta-D-manno-heptose (R05644, EC 2.7.7.70). Catalysed by D-beta-D-heptose 7-phosphate kinase / D-beta-D-heptose 1-phosphate adenosyltransferase: CAG99_02195.
5. ADP-D-glycero-beta-D-manno-heptose => ADP-L-glycero-beta-D-manno-heptose. Reaction R05176. No gene is listed for this step.

[Reaction sequence 6 (genes listed for only part of it)]
1. dTDP-4-oxo-6-deoxy-D-glucose => dTDP-3,4-dioxo-2,6-dideoxy-D-glucose. dTDP-4-oxo-6-deoxy-D-glucose <=> dTDP-3,4-dioxo-2,6-dideoxy-D-glucose + H2O (R05518, EC 4.2.1.159). Catalysed by dTDP-4-dehydro-6-deoxy-alpha-D-glucopyranose 2,3-dehydratase: CAG99_12095.
2. dTDP-3,4-dioxo-2,6-dideoxy-D-glucose => dTDP-4-oxo-2,6-dideoxy-D-allose. Reaction R11051. No gene is listed for this step.
3. dTDP-4-oxo-2,6-dideoxy-D-allose => dTDP-3-methyl-4-oxo-2,6-dideoxy-D-glucose. Reaction R08933. No gene is listed for this step.
4. dTDP-3-methyl-4-oxo-2,6-dideoxy-D-glucose <=> dTDP-3-methyl-4-oxo-2,6-dideoxy-L-allose (R08934, EC 5.1.3.-). Catalysed by 5-epimerase: CAG99_12115.
5. dTDP-3-methyl-4-oxo-2,6-dideoxy-L-allose => dTDP-L-mycarose. dTDP-3-methyl-4-oxo-2,6-dideoxy-L-allose + NADPH + H+ <=> dTDP-L-mycarose + NADP+ (R06436, EC 1.1.1.-). Catalysed by dTDP-4-keto-6-deoxy-L-hexose 4-reductase: CAG99_12100.

[Reaction sequence 7 (genes listed for only part of it)]
1. dTDP-4-oxo-6-deoxy-D-glucose => dTDP-3,4-dioxo-2,6-dideoxy-D-glucose. Reaction R05518 (CAG99_12095), as in step 1 of reaction sequence 6.
2. dTDP-3,4-dioxo-2,6-dideoxy-D-glucose => dTDP-3-amino-2,3,6-trideoxy-4-keto-D-glucose. dTDP-3,4-dioxo-2,6-dideoxy-D-glucose + L-Glutamate <=> dTDP-3-amino-2,3,6-trideoxy-4-keto-D-glucose + 2-Oxoglutarate (R06631, EC 2.6.1.-). Catalysed by dTDP-3-amino-2,3,6-trideoxy-4-keto-D-glucose/dTDP-3-amino-3,4,6-trideoxy-alpha-D-glucose/dTDP-2,6-dideoxy-D-kanosamine transaminase: CAG99_12110.
3. dTDP-3-amino-2,3,6-trideoxy-4-keto-D-glucose => dTDP-3-N,N-dimethylamino-2,3,6-trideoxy-4-keto-D-glucose. Reaction R11045. No gene is listed for this step.
4. dTDP-3-N,N-dimethylamino-2,3,6-trideoxy-4-keto-D-glucose <=> dTDP-3-N,N-dimethylamino-4-oxo-2,3,6-trideoxy-L-allose (R11046, EC 5.1.3.-). Catalysed by 5-epimerase: CAG99_12115.
5. dTDP-3-N,N-dimethylamino-4-oxo-2,3,6-trideoxy-L-allose => dTDP-L-megosamine. Reaction R11047. No gene is listed for this step.

[Reaction sequence 8 (genes listed for only part of it)]
1. alpha-D-Glucose => alpha-D-Glucose 6-phosphate. ATP + alpha-D-Glucose <=> ADP + alpha-D-Glucose 6-phosphate (R01786, EC 2.7.1.2). Catalysed by glucokinase: CAG99_03150, CAG99_15545, CAG99_22490, CAG99_27315.
2. alpha-D-Glucose 6-phosphate => D-Glucose 1-phosphate. Reaction R00959. No gene is listed for this step.
3. D-Glucose 1-phosphate => UDP-glucose. UTP + D-Glucose 1-phosphate <=> Diphosphate + UDP-glucose (R00289, EC 2.7.7.9). Catalysed by UTP--glucose-1-phosphate uridylyltransferase: CAG99_16245.

[Reaction sequence 9 (genes listed for only part of it)]
1. D-Glucose 1-phosphate => dTDP-glucose. dTTP + D-Glucose 1-phosphate <=> Diphosphate + dTDP-glucose (R02328, EC 2.7.7.24). Catalysed by glucose-1-phosphate thymidylyltransferase: CAG99_12155.
2. dTDP-glucose => dTDP-4-oxo-6-deoxy-D-glucose. dTDP-glucose <=> dTDP-4-oxo-6-deoxy-D-glucose + H2O (R06513, EC 4.2.1.46). Catalysed by dTDP-glucose 4,6-dehydratase: CAG99_02155, CAG99_12160, CAG99_19620.
3. dTDP-4-oxo-6-deoxy-D-glucose => dTDP-4-dehydro-beta-L-rhamnose. Reaction R06514. No gene is listed for this step.
4. dTDP-4-dehydro-beta-L-rhamnose => dTDP-L-rhamnose. Reaction R02777. No gene is listed for this step.

[Reaction sequence 10 (genes listed for only part of it)]
1. Sedoheptulose 7-phosphate <=> D-glycero-alpha-D-manno-Heptose 7-phosphate (R09769, EC 5.3.1.28). Catalysed by D-sedoheptulose 7-phosphate isomerase: CAG99_02190.
2. D-glycero-alpha-D-manno-Heptose 7-phosphate => D-glycero-alpha-D-manno-Heptose 1,7-bisphosphate. Reaction R09770. No gene is listed for this step.
3. D-glycero-alpha-D-manno-Heptose 1,7-bisphosphate => D-glycero-alpha-D-manno-Heptose 1-phosphate. D-glycero-alpha-D-manno-Heptose 1,7-bisphosphate + H2O <=> D-glycero-alpha-D-manno-Heptose 1-phosphate + Orthophosphate (R09771, EC 3.1.3.83). Catalysed by D-glycero-D-manno-heptose 1,7-bisphosphate phosphatase: CAG99_02170.
4. D-glycero-alpha-D-manno-Heptose 1-phosphate => GDP-D-glycero-alpha-D-manno-heptose. Reaction R09772. No gene is listed for this step.

[Further reactions]
- N-Acetyl-D-mannosamine 6-phosphate => N-Acetylneuraminate 9-phosphate. N-Acetylneuraminate 9-phosphate + Orthophosphate <=> N-Acetyl-D-mannosamine 6-phosphate + Phosphoenolpyruvate + H2O (R04435, EC 2.5.1.56). Catalysed by N-acetylneuraminate synthase: CAG99_08790.
- dTDP-4-oxo-2,6-dideoxy-D-allose <=> dTDP-4-oxo-2,6-dideoxy-L-mannose (R06433, EC 5.1.3.-). Catalysed by 5-epimerase: CAG99_12115.
- UDP-N-acetyl-alpha-D-glucosamine => UDP-N-acetyl-2-amino-2-deoxy-D-glucuronate. UDP-N-acetyl-alpha-D-glucosamine + 2 NAD+ + H2O <=> UDP-N-acetyl-2-amino-2-deoxy-D-glucuronate + 2 NADH + 2 H+ (R00421, EC 1.1.1.136). Catalysed by UDP-N-acetyl-D-glucosamine dehydrogenase: CAG99_09095, CAG99_19605, CAG99_21685.
- dTDP-3-oxo-4,6-dideoxy-D-glucose => dTDP-3-amino-3,4,6-trideoxy-D-glucose. dTDP-3-oxo-4,6-dideoxy-D-glucose + L-Glutamate <=> dTDP-3-amino-3,4,6-trideoxy-D-glucose + 2-Oxoglutarate (R06426, EC 2.6.1.106). Catalysed by dTDP-3-amino-2,3,6-trideoxy-4-keto-D-glucose/dTDP-3-amino-3,4,6-trideoxy-alpha-D-glucose/dTDP-2,6-dideoxy-D-kanosamine transaminase: CAG99_12110.
- dTDP-3-oxo-2,6-dideoxy-D-glucose <=> dTDP-2,6-dideoxy-D-kanosamine (R08928). Catalysed by dTDP-3-amino-2,3,6-trideoxy-4-keto-D-glucose/dTDP-3-amino-3,4,6-trideoxy-alpha-D-glucose/dTDP-2,6-dideoxy-D-kanosamine transaminase: CAG99_12110.
- 1,6-Anhydro-N-acetyl-beta-muramate => N-Acetylmuramic acid 6-phosphate. ATP + 1,6-Anhydro-N-acetyl-beta-muramate + H2O <=> ADP + N-Acetylmuramic acid 6-phosphate (R12755, EC 2.7.1.170). Catalysed by anhydro-N-acetylmuramic acid kinase: CAG99_01530.
- dTDP-3-amino-3,6-dideoxy-D-glucose => dTDP-D-mycaminose. dTDP-3-amino-3,6-dideoxy-D-glucose + 2 S-Adenosyl-L-methionine <=> dTDP-D-mycaminose + 2 S-Adenosyl-L-homocysteine + 2 H+ (R06439, EC 2.1.1.235). Catalysed by dTDP-3-amino-3,6-dideoxy-alpha-D-glucopyranose N,N-dimethyltransferase: CAG99_12105.
- N-Acetyl-D-mannosamine => N-Acetylneuraminate. N-Acetylneuraminate + Orthophosphate <=> N-Acetyl-D-mannosamine + Phosphoenolpyruvate + H2O (R01804, EC 2.5.1.56). Catalysed by N-acetylneuraminate synthase: CAG99_08790.
- UDP-glucose => UDP-glucuronate. UDP-glucose + H2O + 2 NAD+ <=> UDP-glucuronate + 2 NADH + 2 H+ (R00286, EC 1.1.1.22). Catalysed by UDPglucose 6-dehydrogenase: CAG99_17240.
- UDP-glucose <=> UDP-alpha-D-galactose (R00291, EC 5.1.3.2). Catalysed by UDP-glucose 4-epimerase: CAG99_01605, CAG99_11285, CAG99_16640.
- dTDP-3-amino-2,3,6-trideoxy-C-methyl-D-erythro-hexopyranos-4-ulose <=> dTDP-L-4-oxovancosamine (R06628, EC 5.1.3.-). Catalysed by 5-epimerase: CAG99_12115.
- dTDP-3-amino-2,3,6-trideoxy-4-keto-D-glucose <=> dTDP-3-amino-4-oxo-2,3,6-trideoxy-L-allose (R11138). Catalysed by 5-epimerase: CAG99_12115.
- dTDP-6-deoxy-beta-L-talose <=> dTDP-L-rhamnose (R10279, EC 5.1.3.25). Catalysed by dTDP-L-rhamnose 4-epimerase: CAG99_22965.
- alpha-D-Glucose 6-phosphate <=> D-Fructose 6-phosphate (R13199, EC 5.3.1.9). Catalysed by glucose-6-phosphate isomerase: CAG99_23275.
- D-Fructose => D-Fructose 6-phosphate. ATP + D-Fructose <=> ADP + D-Fructose 6-phosphate (R00760, EC 2.7.1.4). Catalysed by fructokinase: CAG99_01795.

The pathway described above: Biosynthesis of nucleotide sugars - Streptomyces marincola
KEGG pathway smao01250
Class: Pathway map

[Modules complete in this genome]
- UDP-Gal biosynthesis, Gal => UDP-Gal (M00554)
- UDP-GlcNAc biosynthesis, prokaryotes, Fru-6P => UDP-GlcNAc (M00909)
- UDP-MurNAc biosynthesis, Fru-6P => UDP-MurNAc (M00995)
- GDP-L-Fuc biosynthesis, GDP-Man => GDP-L-Fuc (M01016)
- GDP-Man biosynthesis, Fru-6P => GDP-Man (M01000)
